yeast_model (ImNotaGit/MTA): NAD Biosynthesis
Organism: Saccharomyces cerevisiae S288C
24 reactions and 13 genes.

1. NAD diphosphatase  peroxisomal (NADDPp), EC 3.6.1.22, 3.6.1.9
   H2O + Nicotinamide-adenine-dinucleotide → AMP + 2 H + NMN  (peroxisome)
   Genes: NPY1 [YGL067W]

2. NAD synthase  nh3   nuclear (NADS1n), EC 6.3.1.5, 6.3.5.1
   ATP + Deamino-NAD + Ammonium → AMP + H + Nicotinamide-adenine-dinucleotide + Diphosphate  (nucleus)
   Genes: QNS1 [YHR074W]

3. Nicotinamide nucleotide adenylyltransferase  mitochondrial (NMNATm), EC 2.7.7.1, 2.7.7.18
   ATP + H + NMN → Nicotinamide-adenine-dinucleotide + Diphosphate  (mitochondrion)
   Genes: NMA1 [YLR328W]

4. NAD kinase  mitochondrial (NADKm), EC 2.7.1.23
   ATP + Nicotinamide-adenine-dinucleotide → ADP + H + Nicotinamide-adenine-dinucleotide-phosphate  (mitochondrion)
   Genes: YEF1 [YEL041W] or UTR1 [YJR049C] or POS5 [YPL188W]

5. NADP phosphatase (NADPPPSm), EC 3.1.3.-, 3.1.3.1, 3.1.3.2
   H2O + Nicotinamide-adenine-dinucleotide-phosphate → Nicotinamide-adenine-dinucleotide + Phosphate  (mitochondrion)

6. NAD nucleosidase  mitochondrial (NADNm), EC 3.2.2.5, 3.2.2.6, 3.5.1.-
   H2O + Nicotinamide-adenine-dinucleotide → ADPribose + H + Nicotinamide  (mitochondrion)

7. Nicotinamidase  reversible  mitochondrial (NNAMrm), EC 3.5.1.19
   H2O + Nicotinamide ⇌ Nicotinate + Ammonium  (mitochondrion)
   Genes: PNC1 [YGL037C]

8. NAPRTase  mitochondrial (NAPRTm), EC 2.4.2.11
   H + Nicotinate + 5-Phospho-alpha-D-ribose-1-diphosphate → Nicotinate-D-ribonucleotide + Diphosphate  (mitochondrion)
   Genes: NPT1 [YOR209C]

9. Nicotinate nucleotide adenylyltransferase  mitochondrial (NNATm), EC 2.7.7.1, 2.7.7.18
   ATP + H + Nicotinate-D-ribonucleotide → Deamino-NAD + Diphosphate  (mitochondrion)
   Genes: NMA1 [YLR328W]

10. Nicotinate-nucleotide diphosphorylase (carboxylating) (NNDPR), EC 2.4.2.19
   2 H + 5-Phospho-alpha-D-ribose-1-diphosphate + Quinolinate → CO2 + Nicotinate-D-ribonucleotide + Diphosphate  (cytosol)
   Genes: BNA6 [YFR047C]

11. NNAT
   ATP + H + Nicotinate-D-ribonucleotide → Deamino-NAD + Diphosphate  (cytosol)
   Genes: NMA1 [YLR328W]

12. NAD synthase (nh3) (NADS1), EC 6.3.1.5, 6.3.5.1
   ATP + Deamino-NAD + Ammonium → AMP + H + Nicotinamide-adenine-dinucleotide + Diphosphate  (cytosol)
   Genes: QNS1 [YHR074W]

13. NAD kinase (NADK), EC 2.7.1.23
   ATP + Nicotinamide-adenine-dinucleotide → ADP + H + Nicotinamide-adenine-dinucleotide-phosphate  (cytosol)
   Genes: UTR1 [YJR049C] or YEF1 [YEL041W] or POS5 [YPL188W]

14. NADP phosphatase (NADPPPS), EC 3.1.3.-, 3.1.3.1, 3.1.3.2
   H2O + Nicotinamide-adenine-dinucleotide-phosphate → Nicotinamide-adenine-dinucleotide + Phosphate  (cytosol)

15. NAD nucleosidase (NADN), EC 3.2.2.5, 3.2.2.6, 3.5.1.-
   H2O + Nicotinamide-adenine-dinucleotide → ADPribose + H + Nicotinamide  (cytosol)

16. NNAMr
   H2O + Nicotinamide ⇌ Nicotinate + Ammonium  (cytosol)
   Genes: PNC1 [YGL037C]

17. NAPRTase (rev) (NAPRT), EC 2.4.2.11
   H + Nicotinate + 5-Phospho-alpha-D-ribose-1-diphosphate → Nicotinate-D-ribonucleotide + Diphosphate  (cytosol)
   Genes: NPT1 [YOR209C]

18. Nicotinamide N methyltransferase (NNMT), EC 2.1.1.1
   S-Adenosyl-L-methionine + Nicotinamide → 1-Methylnicotinamide + S-Adenosyl-L-homocysteine  (cytosol)
   Genes: NNT1 [YLR285W]

19. Purine nucleoside phosphorylase (PNP), EC 2.4.2, 2.4.2.1
   Phosphate + N-Ribosylnicotinamide ⇌ H + Nicotinamide + alpha-D-Ribose-1-phosphate  (cytosol)

20. Nicotinate nucleotide diphosphorylase  carboxylating   mitochondrial (NNDPRm), EC 2.4.2.19
   2 H + 5-Phospho-alpha-D-ribose-1-diphosphate + Quinolinate → CO2 + Nicotinate-D-ribonucleotide + Diphosphate  (mitochondrion)
   Genes: BNA6 [YFR047C]

21. Purine nucleoside phosphorylase  Adenosine   mitochondrial (PUNP1m), EC 2.4.2.1
   Adenosine + Phosphate ⇌ Adenine + alpha-D-Ribose-1-phosphate  (mitochondrion)
   Genes: PNP1 [YLR209C]

22. Purine nucleoside phosphorylase  Guanosine   mitochondrial (PUNP3m), EC 2.4.2.1, 2.4.2.15
   Guanosine + Phosphate ⇌ Guanine + alpha-D-Ribose-1-phosphate  (mitochondrion)
   Genes: PNP1 [YLR209C]

23. Ribosylnicotinamide kinase (RNMK), EC 2.7.1.22
   ATP + N-Ribosylnicotinamide → ADP + H + NMN  (cytosol)
   Genes: NRK1 [YNL129W]

24. Nicotinamide-nucleotide adenylyltransferase (NMNAT), EC 2.7.7.1, 2.7.7.18
   ATP + H + NMN → Nicotinamide-adenine-dinucleotide + Diphosphate  (cytosol)
   Genes: NMA2 [YGR010W]

Genes: NPY1, UTR1, YEF1, POS5, QNS1, NPT1, NMA2, NMA1, PNC1, BNA6, NNT1, PNP1, NRK1